A KEGG organism pathway
Organism: Dyella sp. M7H15-1 (Prokaryotes > Bacteria > other Gammaproteobacteria > Dyella)
Projected from a reference pathway through KEGG orthologs, so not all of it need apply to this organism.

[Reaction sequence 1]
1) L-Glutamate => L-Glutamyl-tRNA(Glu). tRNA(Glu) + L-Glutamate + ATP <=> L-Glutamyl-tRNA(Glu) + Diphosphate + AMP (R05578, EC 6.1.1.17). Catalysed by glutamyl-tRNA synthetase: EO087_05190.
2) L-Glutamyl-tRNA(Glu) => (S)-4-Amino-5-oxopentanoate. L-Glutamyl-tRNA(Glu) + NADPH + H+ <=> (S)-4-Amino-5-oxopentanoate + tRNA(Glu) + NADP+ (R04109, EC 1.2.1.70). Catalysed by glutamyl-tRNA reductase: EO087_15150.
3) (S)-4-Amino-5-oxopentanoate => 5-Aminolevulinate. 5-Aminolevulinate <=> (S)-4-Amino-5-oxopentanoate (R02272, EC 5.4.3.8). Catalysed by glutamate-1-semialdehyde 2,1-aminomutase: hemL (EO087_09010).
4) 5-Aminolevulinate => Porphobilinogen. 2 5-Aminolevulinate <=> Porphobilinogen + 2 H2O (R00036, EC 4.2.1.24). Catalysed by porphobilinogen synthase: hemB (EO087_14000).
5) Porphobilinogen => Hydroxymethylbilane. 4 Porphobilinogen + H2O <=> Hydroxymethylbilane + 4 Ammonia (R00084, EC 2.5.1.61). Catalysed by hydroxymethylbilane synthase: EO087_11530.
6) Hydroxymethylbilane => Uroporphyrinogen III. Hydroxymethylbilane <=> Uroporphyrinogen III + H2O (R03165, EC 4.2.1.75). Catalysed by uroporphyrinogen-III synthase: EO087_09515.
7) Uroporphyrinogen III => Coproporphyrinogen III. Uroporphyrinogen III <=> Coproporphyrinogen III + 4 CO2 (R03197, EC 4.1.1.37). Catalysed by uroporphyrinogen decarboxylase: EO087_15710.
8) Coproporphyrinogen III => Protoporphyrinogen IX. Coproporphyrinogen III + Oxygen <=> Protoporphyrinogen IX + 2 CO2 + 2 H2O (R03220, EC 1.3.3.3). Catalysed by coproporphyrinogen III oxidase: EO087_10920.
9) Protoporphyrinogen IX => Protoporphyrin. Protoporphyrinogen IX + 3 Acceptor <=> Protoporphyrin + 3 Reduced acceptor (R12605, EC 1.3.99.-). Catalysed by protoporphyrinogen IX oxidase: EO087_08170.
10) Protoporphyrin => Heme. Protoporphyrin + Fe2+ <=> Heme + 2 H+ (R00310, EC 4.98.1.1). Catalysed by protoporphyrin/coproporphyrin ferrochelatase: EO087_12590.

[Further reactions]
* Uroporphyrinogen III => Precorrin 2. 2 S-Adenosyl-L-methionine + Uroporphyrinogen III <=> 2 S-Adenosyl-L-homocysteine + Precorrin 2 (R03194, EC 2.1.1.107). Catalysed by uroporphyrin-III C-methyltransferase: EO087_09510.
* Cob(II)yrinate a,c diamide => Adenosyl cobyrinate a,c diamide. 2 ATP + 2 Cob(II)yrinate a,c diamide + [Reduced NADPH---hemoprotein reductase] <=> 2 Triphosphate + 2 Adenosyl cobyrinate a,c diamide + [Oxidized NADPH---hemoprotein reductase] (R12184, EC 2.5.1.17). Catalysed by cob(I)alamin adenosyltransferase: EO087_08810.
* Adenosyl cobyrinate a,c diamide => Adenosyl cobyrinate hexaamide. Adenosyl cobyrinate a,c diamide + 4 L-Glutamine + 4 ATP + 4 H2O <=> Adenosyl cobyrinate hexaamide + 4 L-Glutamate + 4 Orthophosphate + 4 ADP (R05225, EC 6.3.5.10). Catalysed by adenosylcobyric acid synthase: EO087_14335.
* Coproporphyrin III => Fe-coproporphyrin III. Fe-coproporphyrin III + 2 H+ <=> Coproporphyrin III + Fe2+ (R11329, EC 4.99.1.9). Catalysed by protoporphyrin/coproporphyrin ferrochelatase: EO087_12590.
* Cob(I)yrinate a,c diamide => Adenosyl cobyrinate a,c diamide. Cob(I)yrinate a,c diamide + ATP <=> Adenosyl cobyrinate a,c diamide + Triphosphate (R05220, EC 2.5.1.17). Catalysed by cob(I)alamin adenosyltransferase: EO087_08810.
* Uroporphyrinogen I => Coproporphyrinogen I. Uroporphyrinogen I <=> Coproporphyrinogen I + 4 CO2 (R04972, EC 4.1.1.37). Catalysed by uroporphyrinogen decarboxylase: EO087_15710.
* Fe2+ => Fe3+. Oxygen + 4 Fe2+ + 4 H+ <=> 4 Fe3+ + 2 H2O (R00078, EC 1.16.3.1). Catalysed by bacterioferritin: bfr (EO087_12430).
* Heme => Heme O. Heme + H2O + trans,trans-Farnesyl diphosphate <=> Heme O + Diphosphate (R07411, EC 2.5.1.141). Catalysed by heme o synthase: EO087_13670.
* Cob(I)alamin => Cobamide coenzyme. ATP + Cob(I)alamin <=> Triphosphate + Cobamide coenzyme (R01492, EC 2.5.1.17). Catalysed by cob(I)alamin adenosyltransferase: EO087_08810.
* Cobinamide => Adenosyl cobinamide. ATP + Cobinamide <=> Triphosphate + Adenosyl cobinamide (R07268, EC 2.5.1.17). Catalysed by cob(I)alamin adenosyltransferase: EO087_08810.

[Other genes on the map]
* EO087_13665: heme

The pathway described above: Porphyrin metabolism - Dyella sp. M7H15-1
KEGG pathway dye00860
Class: Metabolism > Metabolism of cofactors and vitamins

[Modules complete in this genome]
* Heme biosynthesis, plants and bacteria, glutamate => heme (M00121)
